One subsystem of BC09_Re_95 (blhansen/GEM_method_review), a genome-scale metabolic model of an organism or community that the file does not name: 113 reactions and 95 genes.
The model file names no subsystems; reactions are grouped by the subsystem or pathway that their identifiers have in BiGG, VMH, KEGG or MetaCyc, so a group may be only a fragment of its pathway.

1. 5-formyltetrahydrofolate transport via anion exchange
   (6S)-5-formyltetrahydrofolate(2-) [extracellular space] + H2O [cytoplasm] ⇌ (6S)-5-formyltetrahydrofolate(2-) [cytoplasm] + H2O [extracellular space]
   Genes: HGNC:10937

2. 4-aminobutyrate reversible transport in via proton symport
   gamma-aminobutyric acid [extracellular space] + H+ [extracellular space] ⇌ gamma-aminobutyric acid [cytoplasm] + H+ [cytoplasm]
   Genes: HGNC:18761

3. acetaldehyde reversible transport
   acetaldehyde [extracellular space] ⇌ acetaldehyde [cytoplasm]

4. acetate reversible transport via proton symport
   acetate [extracellular space] + H+ [extracellular space] ⇌ acetate [cytoplasm] + H+ [cytoplasm]

5. adenine reversible transport, cytosol
   adenine [extracellular space] ⇌ adenine [cytoplasm]
   Genes: HGNC:11004

6. adenosine facilated transport in cytosol
   adenosine [extracellular space] ⇌ adenosine [cytoplasm]
   Genes: HGNC:11003 or HGNC:11004

7. adenosine transport CNT3
   adenosine [extracellular space] + H+ [extracellular space] ⇌ adenosine [cytoplasm] + H+ [cytoplasm]
   Genes: HGNC:16484 or HGNC:23097

8. L-arabinoase extracellular transport
   L-arabinose [extracellular space] ⇌ L-arabinose [cytoplasm]

9. Biotin reversible transport via proton symport
   biotinate [extracellular space] + H+ [extracellular space] ⇌ biotinate [cytoplasm] + H+ [cytoplasm]
   Genes: HGNC:10922

10. Biotin uptake (antiport)
   biotinate [extracellular space] + H+ [cytoplasm] → biotinate [cytoplasm] + H+ [extracellular space]
   Genes: HGNC:16266

11. Ca ATPase
   ATP(4-) [cytoplasm] + calcium(2+) [cytoplasm] + H2O [cytoplasm] → ADP(3-) [cytoplasm] + calcium(2+) [extracellular space] + H+ [extracellular space] + phosphate [cytoplasm]
   Genes: HGNC:814 or HGNC:815 or HGNC:816 or HGNC:817

12. calcium / sodium antiporter (1:3), reversible
   calcium(2+) [cytoplasm] + 3 sodium(1+) [extracellular space] ⇌ calcium(2+) [extracellular space] + 3 sodium(1+) [cytoplasm]
   Genes: HGNC:11068 or HGNC:11069 or HGNC:11070

13. AKG transport via sodium symport
   2-oxoglutarate(2-) [extracellular space] + 3 sodium(1+) [extracellular space] ⇌ 2-oxoglutarate(2-) [cytoplasm] + 3 sodium(1+) [cytoplasm]
   Genes: HGNC:14430

14. folate transport by OAT1
   2-oxoglutarate(2-) [cytoplasm] + folic acid [extracellular space] + sodium(1+) [extracellular space] ⇌ 2-oxoglutarate(2-) [extracellular space] + folic acid [cytoplasm] + sodium(1+) [cytoplasm]
   Genes: HGNC:10970

15. TCDB:2.A.29.2.4 TCDB:2.A.29.16.1
   2-oxoglutarate(2-) [extracellular space] + sodium(1+) [extracellular space] → 2-oxoglutarate(2-) [cytoplasm] + sodium(1+) [cytoplasm]
   Genes: HGNC:14409 or HGNC:14411

16. Alanine transport (Na, H coupled)
   L-alanine [extracellular space] + H+ [cytoplasm] + 2 sodium(1+) [extracellular space] ⇌ L-alanine [cytoplasm] + H+ [extracellular space] + 2 sodium(1+) [cytoplasm]
   Genes: HGNC:18044 or HGNC:18070

17. transport of L-Cystine into the cell in exchange for L-Alanine by b0,+AT transporter at the apical surfaces of the membranes of small intestine and renal cells.
   L-cystine [extracellular space] + L-alanine [cytoplasm] → L-cystine [cytoplasm] + L-alanine [extracellular space]
   Genes: HGNC:11025 and HGNC:11067

18. transport of alanine  via PAT4
   L-alanine [extracellular space] ⇌ L-alanine [cytoplasm]
   Genes: HGNC:19660

19. Asparagine transport (Na, H coupled)
   L-asparagine [extracellular space] + H+ [cytoplasm] + 2 sodium(1+) [extracellular space] ⇌ L-asparagine [cytoplasm] + H+ [extracellular space] + 2 sodium(1+) [cytoplasm]
   Genes: HGNC:18044 or HGNC:18070

20. Major Facilitator(MFS) TCDB:2.A.1.44.1
   L-asparagine [extracellular space] ⇌ L-asparagine [cytoplasm]
   Genes: HGNC:9225

21. choline, sodium cotransport
   choline [extracellular space] + sodium(1+) [extracellular space] ⇌ choline [cytoplasm] + sodium(1+) [cytoplasm]
   Genes: HGNC:14025

22. Choline uniport
   choline [extracellular space] ⇌ choline [cytoplasm]
   Genes: HGNC:10966 or HGNC:10969

23. fatty acid electroneutral transport
   palmitate [cytoplasm] + sodium(1+) [cytoplasm] ⇌ palmitate [extracellular space] + sodium(1+) [extracellular space]
   Genes: HGNC:10995 or HGNC:10997 or HGNC:10998

24. fatty acid electroneutral transport
   sodium(1+) [cytoplasm] + oleate [cytoplasm] ⇌ sodium(1+) [extracellular space] + oleate [extracellular space]
   Genes: HGNC:10995

25. fatty acid electroneutral transport
   sodium(1+) [cytoplasm] + stearate [cytoplasm] ⇌ sodium(1+) [extracellular space] + stearate [extracellular space]
   Genes: HGNC:10995

26. fatty acid electroneutral transport
   lignocerate [cytoplasm] + sodium(1+) [cytoplasm] ⇌ lignocerate [extracellular space] + sodium(1+) [extracellular space]
   Genes: HGNC:10996 or HGNC:10999

27. D-fructose transport  via sodium cotransport
   D-fructose [extracellular space] + sodium(1+) [extracellular space] ⇌ D-fructose [cytoplasm] + sodium(1+) [cytoplasm]
   Genes: HGNC:22146 or HGNC:23155

28. D-fructose transport in via uniport
   D-fructose [extracellular space] ⇌ D-fructose [cytoplasm]
   Genes: HGNC:11006 or HGNC:11010 or HGNC:13445 or HGNC:13812 or HGNC:14239

29. galactose transport via sodium symport
   D-galactose [extracellular space] + sodium(1+) [extracellular space] ⇌ D-galactose [cytoplasm] + sodium(1+) [cytoplasm]
   Genes: HGNC:11037 or HGNC:22146 or HGNC:23155

30. glucose transport via sodium symport
   D-glucopyranose [extracellular space] + sodium(1+) [extracellular space] ⇌ D-glucopyranose [cytoplasm] + sodium(1+) [cytoplasm]
   Genes: HGNC:11037 or HGNC:11038 or HGNC:22146 or HGNC:23091 or HGNC:23155 or HGNC:28750

31. D-glucose transport in via proton symport
   D-glucopyranose [extracellular space] + 2 H+ [extracellular space] ⇌ D-glucopyranose [cytoplasm] + 2 H+ [cytoplasm]
   Genes: HGNC:11036

32. lactate transport by SMCT1
   (S)-lactate [extracellular space] + sodium(1+) [extracellular space] ⇌ (S)-lactate [cytoplasm] + sodium(1+) [cytoplasm]
   Genes: HGNC:19119

33. Major Facilitator(MFS) TCDB:2.A.1.13.1
   (S)-lactate [cytoplasm] + pyruvate [extracellular space] ⇌ (S)-lactate [extracellular space] + pyruvate [cytoplasm]
   Genes: HGNC:10922

34. Major Facilitator(MFS) TCDB:2.A.1.13.1
   (S)-lactate [extracellular space] + all-trans-retinoate [cytoplasm] ⇌ (S)-lactate [cytoplasm] + all-trans-retinoate [extracellular space]

35. puryvate transport by SMCT1
   sodium(1+) [extracellular space] + pyruvate [extracellular space] ⇌ sodium(1+) [cytoplasm] + pyruvate [cytoplasm]
   Genes: HGNC:19119

36. sodium/ammonium proton antiporter
   sodium(1+) [cytoplasm] + ammonium [extracellular space] ⇌ sodium(1+) [extracellular space] + ammonium [cytoplasm]
   Genes: HGNC:11071 or HGNC:11072 or HGNC:11073

37. Na+-K+-Cl- cotransport (NH4+)
   2 chloride [extracellular space] + sodium(1+) [extracellular space] + ammonium [extracellular space] ⇌ 2 chloride [cytoplasm] + sodium(1+) [cytoplasm] + ammonium [cytoplasm]
   Genes: HGNC:10910 or HGNC:10911

38. K+-Cl- cotransporter (NH4+)
   chloride [extracellular space] + ammonium [extracellular space] ⇌ chloride [cytoplasm] + ammonium [cytoplasm]
   Genes: HGNC:10913 or HGNC:10914 or HGNC:10915

39. sulfate transport via chloride countertransport (2:1)
   chloride [cytoplasm] + 2 sulfate [extracellular space] → chloride [extracellular space] + 2 sulfate [cytoplasm]
   Genes: HGNC:14472

40. chloride transport via bicarbonate countertransport (2:1)
   2 chloride [extracellular space] + hydrogencarbonate [cytoplasm] → 2 chloride [cytoplasm] + hydrogencarbonate [extracellular space]
   Genes: HGNC:14472

41. glycine reversible transport via sodium and chloride symport (3:1:1)
   chloride [extracellular space] + glycine [extracellular space] + 3 sodium(1+) [extracellular space] ⇌ chloride [cytoplasm] + glycine [cytoplasm] + 3 sodium(1+) [cytoplasm]
   Genes: HGNC:11051

42. glycine reversible transport via proton symport
   glycine [extracellular space] + H+ [extracellular space] ⇌ glycine [cytoplasm] + H+ [cytoplasm]
   Genes: HGNC:18761 or HGNC:18762

43. transport of Glycine into the cell coupled with co-transport with Sodium and counter transport with proton by SNAT5 transporter.
   glycine [extracellular space] + H+ [cytoplasm] + sodium(1+) [extracellular space] ⇌ glycine [cytoplasm] + H+ [extracellular space] + sodium(1+) [cytoplasm]
   Genes: HGNC:18070

44. citrate transport via sodium symport
   citrate(3-) [extracellular space] + 4 sodium(1+) [extracellular space] ⇌ citrate(3-) [cytoplasm] + 4 sodium(1+) [cytoplasm]
   Genes: HGNC:23089

45. Active transport
   citrate(3-) [extracellular space] + H+ [extracellular space] ⇌ citrate(3-) [cytoplasm] + H+ [cytoplasm]

46. phosphate transport in/out via two Na+ symporter
   2 sodium(1+) [extracellular space] + phosphate [extracellular space] ⇌ 2 sodium(1+) [cytoplasm] + phosphate [cytoplasm]
   Genes: HGNC:20305

47. transport of L-Cysteine into the cell coupled with co-transport with Sodium and counter transport with proton by SNAT5 transporter.
   L-cysteine [extracellular space] + H+ [cytoplasm] + sodium(1+) [extracellular space] ⇌ L-cysteine [cytoplasm] + H+ [extracellular space] + sodium(1+) [cytoplasm]
   Genes: HGNC:18070

48. Bicarbonate transport (Na/HCO3 1:3 cotransport)
   3 hydrogencarbonate [extracellular space] + sodium(1+) [extracellular space] ⇌ 3 hydrogencarbonate [cytoplasm] + sodium(1+) [cytoplasm]
   Genes: HGNC:11030

49. leukotriene C4 transport via bicarbonate countertransport
   hydrogencarbonate [cytoplasm] + leukotriene C4(2-) [extracellular space] ⇌ hydrogencarbonate [extracellular space] + leukotriene C4(2-) [cytoplasm]
   Genes: HGNC:10959 or HGNC:10961

50. Resistance-Nodulation-Cell Division (RND) TCDB:2.A.60.1.14
   lithocholate [extracellular space] + glutathionate(1-) [cytoplasm] + hydrogencarbonate [cytoplasm] ⇌ lithocholate [cytoplasm] + glutathionate(1-) [extracellular space] + hydrogencarbonate [extracellular space]
   Genes: HGNC:10956

51. Resistance-Nodulation-Cell Division (RND) TCDB:2.A.60.1.14
   lithocholate [extracellular space] + glutathionyl-leuc4 [cytoplasm] + hydrogencarbonate [cytoplasm] ⇌ lithocholate [cytoplasm] + glutathionyl-leuc4 [extracellular space] + hydrogencarbonate [extracellular space]
   Genes: HGNC:10956

52. Resistance-Nodulation-Cell Division (RND) TCDB:2.A.60.1.14
   lithocholate [extracellular space] + S-(2,4-dinitrophenyl)glutathione [cytoplasm] + hydrogencarbonate [cytoplasm] ⇌ lithocholate [cytoplasm] + S-(2,4-dinitrophenyl)glutathione [extracellular space] + hydrogencarbonate [extracellular space]
   Genes: HGNC:10956

53. Resistance-Nodulation-Cell Division (RND) TCDB:2.A.60.1.14
   glycolithocholate [extracellular space] + S-(2,4-dinitrophenyl)glutathione [cytoplasm] + hydrogencarbonate [cytoplasm] ⇌ glycolithocholate [cytoplasm] + S-(2,4-dinitrophenyl)glutathione [extracellular space] + hydrogencarbonate [extracellular space]
   Genes: HGNC:10956

54. Resistance-Nodulation-Cell Division (RND) TCDB:2.A.60.1.14
   glycolithocholate [extracellular space] + glutathionate(1-) [cytoplasm] + hydrogencarbonate [cytoplasm] ⇌ glycolithocholate [cytoplasm] + glutathionate(1-) [extracellular space] + hydrogencarbonate [extracellular space]
   Genes: HGNC:10956

55. Resistance-Nodulation-Cell Division (RND) TCDB:2.A.60.1.14
   glycolithocholate [extracellular space] + glutathionyl-leuc4 [cytoplasm] + hydrogencarbonate [cytoplasm] ⇌ glycolithocholate [cytoplasm] + glutathionyl-leuc4 [extracellular space] + hydrogencarbonate [extracellular space]
   Genes: HGNC:10956

56. Resistance-Nodulation-Cell Division (RND) TCDB:2.A.60.1.5
   glutathionate(1-) [cytoplasm] + hydrogencarbonate [cytoplasm] + leukotriene E4(1-) [extracellular space] ⇌ glutathionate(1-) [extracellular space] + hydrogencarbonate [extracellular space] + leukotriene E4(1-) [cytoplasm]
   Genes: HGNC:10959

57. Resistance-Nodulation-Cell Division (RND) TCDB:2.A.60.1.14
   S-(2,4-dinitrophenyl)glutathione [extracellular space] + acetylcholine [cytoplasm] + hydrogencarbonate [extracellular space] ⇌ S-(2,4-dinitrophenyl)glutathione [cytoplasm] + acetylcholine [extracellular space] + hydrogencarbonate [cytoplasm]
   Genes: HGNC:10956

58. Major Facilitator(MFS) TCDB:2.A.1.19.1
   acetylcholine [extracellular space] ⇌ acetylcholine [cytoplasm]
   Genes: HGNC:10963

59. sulfate transport via bicarbonate countertransport
   2 hydrogencarbonate [cytoplasm] + sulfate [extracellular space] → 2 hydrogencarbonate [extracellular space] + sulfate [cytoplasm]
   Genes: HGNC:10993 or HGNC:10994 or HGNC:14467 or HGNC:14468 or HGNC:14469 or HGNC:14471 or HGNC:3018

60. folate transport by OATP
   folic acid [extracellular space] + hydrogencarbonate [cytoplasm] ⇌ folic acid [cytoplasm] + hydrogencarbonate [extracellular space]
   Genes: HGNC:10956 or HGNC:10959

61. folate transport via anion exchange
   folic acid [extracellular space] + H2O [cytoplasm] ⇌ folic acid [cytoplasm] + H2O [extracellular space]
   Genes: HGNC:10937

62. propionate transport by SMCT1
   sodium(1+) [extracellular space] + propionate [extracellular space] ⇌ sodium(1+) [cytoplasm] + propionate [cytoplasm]
   Genes: HGNC:19119

63. chloride transport via hydroxide countertransport (2:1)
   2 chloride [extracellular space] + H2O [cytoplasm] → 2 chloride [cytoplasm] + H2O [extracellular space]
   Genes: HGNC:14472

64. chloride transport via oxalate countertransport (2:1)
   2 chloride [extracellular space] + oxalate(2-) [cytoplasm] → 2 chloride [cytoplasm] + oxalate(2-) [extracellular space]
   Genes: HGNC:14472

65. transport of L-Cysteine into the intestinal cells by ATB0 transporter
   chloride [extracellular space] + L-cysteine [extracellular space] + 2 sodium(1+) [extracellular space] → chloride [cytoplasm] + L-cysteine [cytoplasm] + 2 sodium(1+) [cytoplasm]
   Genes: HGNC:11047

66. glutamate transport by B0AT3
   chloride [extracellular space] + L-glutamate(1-) [extracellular space] + sodium(1+) [extracellular space] → chloride [cytoplasm] + L-glutamate(1-) [cytoplasm] + sodium(1+) [cytoplasm]
   Genes: HGNC:26441 and HGNC:29437

67. serine transport by B0AT3
   chloride [extracellular space] + sodium(1+) [extracellular space] + L-serine [extracellular space] → chloride [cytoplasm] + sodium(1+) [cytoplasm] + L-serine [cytoplasm]
   Genes: HGNC:26441 and HGNC:29437

68. Major Facilitator(MFS) TCDB:2.A.1.44.1
   L-serine [extracellular space] ⇌ L-serine [cytoplasm]
   Genes: HGNC:9225

69. Major Facilitator(MFS) TCDB:2.A.18.6.3
   L-glutamate(1-) [extracellular space] + sodium(1+) [extracellular space] → L-glutamate(1-) [cytoplasm] + sodium(1+) [cytoplasm]

70. Glycoside-Pentoside-Hexuronide (GPH):Cation Symporter TCDB:2.A.28.1.1
   glycolithocholate [extracellular space] + 2 sodium(1+) [extracellular space] → glycolithocholate [cytoplasm] + 2 sodium(1+) [cytoplasm]
   Genes: HGNC:10905

71. fatty acid transport via diffusion
   oleate [extracellular space] ⇌ oleate [cytoplasm]
   Genes: HGNC:10999

72. CO2 transporter via diffusion
   CO2 [extracellular space] ⇌ CO2 [cytoplasm]

73. diacylglycerol transport
   diglyceride [extracellular space] ⇌ diglyceride [cytoplasm]

74. fatty acid transport via diffusion
   elaidate [extracellular space] ⇌ elaidate [cytoplasm]
   Genes: HGNC:10996

75. ethanol reversible transport
   ethanol [extracellular space] ⇌ ethanol [cytoplasm]

76. glucosamine transport (uniport)
   D-glucosamine [extracellular space] ⇌ D-glucosamine [cytoplasm]
   Genes: HGNC:11005 or HGNC:11006 or HGNC:11009

77. globoside transport
   N-acetyl-beta-D-galactosaminyl-(1->3)-alpha-D-galactosyl-(1->4)-beta-D-galactosyl-(1->4)-beta-D-glucosylceramide [cytoplasm] ⇌ N-acetyl-beta-D-galactosaminyl-(1->3)-alpha-D-galactosyl-(1->4)-beta-D-galactosyl-(1->4)-beta-D-glucosylceramide [extracellular space]

78. L-glycerate export
   glycerate [cytoplasm] → glycerate [extracellular space]

79. hydrogen peroxide transport via diffusion
   hydrogen peroxide [extracellular space] ⇌ hydrogen peroxide [cytoplasm]

80. H2O transport via diffusion
   H2O [extracellular space] ⇌ H2O [cytoplasm]
   Genes: HGNC:633 or HGNC:634 or HGNC:637 or HGNC:638 or HGNC:642 or HGNC:7103

81. monoacylglycerol 2 transport
   monoglyceride [extracellular space] ⇌ monoglyceride [cytoplasm]

82. ammonia transport via proton antiport
   H+ [extracellular space] + ammonium [cytoplasm] ⇌ H+ [cytoplasm] + ammonium [extracellular space]
   Genes: HGNC:10006 or HGNC:14572

83. o2 transport (diffusion)
   dioxygen [extracellular space] ⇌ dioxygen [cytoplasm]

84. phosphatidylethanolamine transport
   phosphatidylethanolamine [extracellular space] ⇌ phosphatidylethanolamine [cytoplasm]

85. phosphatidylserine transport
   phosphatidyl-L-serine(1-) [extracellular space] ⇌ phosphatidyl-L-serine(1-) [cytoplasm]

86. retinol trasnport by STRA6
   All-trans-Retinol [extracellular space] → All-trans-Retinol [cytoplasm]
   Genes: (HGNC:30650 and HGNC:9919 and HGNC:9922) or (HGNC:30650 and HGNC:9920 and HGNC:9922)

87. ribose transport via diffusion
   D-ribose [extracellular space] ⇌ D-ribose [cytoplasm]

88. sph1p transport
   sphinganine 1-phosphate(1-) [cytoplasm] ⇌ sphinganine 1-phosphate(1-) [extracellular space]

89. fatty acid transport via diffusion
   all-cis-octadeca-6,9,12,15-tetraenoic acid [extracellular space] ⇌ all-cis-octadeca-6,9,12,15-tetraenoic acid [cytoplasm]

90. D-tagatose uptake via diffusion
   D-tagatose [extracellular space] → D-tagatose [cytoplasm]

91. tetrahydrofolate transport via anion exchange
   H2O [cytoplasm] + (6S)-5,6,7,8-tetrahydrofolate(2-) [extracellular space] ⇌ H2O [extracellular space] + (6S)-5,6,7,8-tetrahydrofolate(2-) [cytoplasm]
   Genes: HGNC:10937

92. Thiamine transport in via proton  antiport
   H+ [cytoplasm] + thiamine(1+) [extracellular space] ⇌ H+ [extracellular space] + thiamine(1+) [cytoplasm]
   Genes: HGNC:10938 or HGNC:16266

93. Thiamine triphosphate transport in via anion antiport
   3 H2O [extracellular space] + thiamine(1+) triphosphate(4-) [cytoplasm] → 3 H2O [cytoplasm] + thiamine(1+) triphosphate(4-) [extracellular space]
   Genes: HGNC:10937

94. thymine reversible transport via facilated diffusion
   thymine [extracellular space] ⇌ thymine [cytoplasm]
   Genes: HGNC:11004

95. uracil transport via facilated diffusion
   uracil [extracellular space] ⇌ uracil [cytoplasm]
   Genes: HGNC:11004

96. uridine facilated transport in cytosol
   uridine [extracellular space] ⇌ uridine [cytoplasm]
   Genes: HGNC:11003 or HGNC:11004

97. uridine transport in via proton symport reversible
   H+ [extracellular space] + uridine [extracellular space] ⇌ H+ [cytoplasm] + uridine [cytoplasm]
   Genes: HGNC:16484

98. Facilitated diffusion
   UTP(4-) [cytoplasm] ⇌ UTP(4-) [extracellular space]

99. Amino acid transporter ATB0+ Facilitated diffusion
   beta-alanine [cytoplasm] ⇌ beta-alanine [extracellular space]

100. Free diffusion
   hydrosulfide [cytoplasm] ⇌ hydrosulfide [extracellular space]

101. ATP Exporter (ATP-E) TCDB:9.A.6.1.1
   ATP(4-) [cytoplasm] ⇌ ATP(4-) [extracellular space]

102. Proposed Fatty Acid Transporter (FAT) TCDB:4.C.1.1.5
   dodecanoate [extracellular space] → dodecanoate [cytoplasm]

103. uptake of Rtotal by enterocytes
   fatty acid anion [extracellular space] + ATP(4-) [cytoplasm] + coenzyme A(4-) [cytoplasm] + 4 H+ [cytoplasm] → fatty acyl-CoA [cytoplasm] + AMP(2-) [cytoplasm] + diphosphate(3-) [cytoplasm]

104. Exit of sulfocysteine into extra-cellular space
   S-sulfo-L-cysteine [cytoplasm] ⇌ S-sulfo-L-cysteine [extracellular space]

105. Transport of 3-methyl-2-oxobutanoate
   3-methyl-2-oxobutanoate [extracellular space] ⇌ 3-methyl-2-oxobutanoate [cytoplasm]

106. Transport of 4-methyl-2-oxopentanoate
   4-methyl-2-oxopentanoate [extracellular space] ⇌ 4-methyl-2-oxopentanoate [cytoplasm]

107. Transport of 5-amino-1-(5-phospho-D-ribosyl)imidazole-4-carboxamide(2-)
   5-amino-1-(5-phospho-D-ribosyl)imidazole-4-carboxamide(2-) [extracellular space] ⇌ 5-amino-1-(5-phospho-D-ribosyl)imidazole-4-carboxamide(2-) [cytoplasm]

108. water and glycerol transport by AQP
   glycerol [extracellular space] + H2O [extracellular space] ⇌ glycerol [cytoplasm] + H2O [cytoplasm]
   Genes: HGNC:16029 or HGNC:636 or HGNC:640 or HGNC:643

109. transport of proline via PAT4
   L-proline [extracellular space] ⇌ L-proline [cytoplasm]
   Genes: HGNC:19660

110. 5-methyltetrahydrofolate transport via anion exchange
   5-methyltetrahydrofolate(2-) [extracellular space] + H2O [cytoplasm] ⇌ 5-methyltetrahydrofolate(2-) [cytoplasm] + H2O [extracellular space]
   Genes: HGNC:10937

111. transport of THF into the protal blood
   5-methyltetrahydrofolate(2-) [cytoplasm] → 5-methyltetrahydrofolate(2-) [extracellular space]

112. acetoacetate transport via proton symport
   acetoacetate [extracellular space] + H+ [extracellular space] ⇌ acetoacetate [cytoplasm] + H+ [cytoplasm]
   Genes: HGNC:10922 or HGNC:10928

113. Major Facilitator(MFS) TCDB:2.A.1.13.1
   acetoacetate [cytoplasm] + formate [extracellular space] ⇌ acetoacetate [extracellular space] + formate [cytoplasm]
   Genes: HGNC:10922

Subsystem: Transport, extracellular